Pathway: Carbon metabolism - Chryseobacterium sp. D764
KEGG pathway chrd01200
Organism: Chryseobacterium sp. D764 (Prokaryotes > Bacteria > Bacteroidota > Chryseobacterium)
Projected from a reference pathway through KEGG orthologs, so not all of it need apply to this organism.
Only part of this genome's gene assignments is listed here.
Class: Pathway map

Carbon metabolism is the most basic aspect of life. This map presents an overall view of central carbon metabolism, where the number of carbons is shown for each compound denoted by a circle, excluding a cofactor (CoA, CoM, THF, or THMPT) that is replaced by an asterisk. The map contains carbon utilization pathways of glycolysis (map00010), pentose phosphate pathway (map00030), and citrate cycle (map00020), and six known carbon fixation pathways (map00710 and map00720) as well as some pathways of methane metabolism (map00680). The six carbon fixation pathways are: (1) reductive pentose phosphate cycle (Calvin cycle) in plants and cyanobacteria that perform oxygenic photosynthesis, (2) reductive citrate cycle in photosynthetic green sulfur bacteria and some chemolithoautotrophs, (3) 3-hydroxypropionate bi-cycle in photosynthetic green nonsulfur bacteria, two variants of 4-hydroxybutyrate pathways in Crenarchaeota called (4) hydroxypropionate-hydroxybutyrate cycle and (5) dicarboxylate-hydroxybutyrate cycle, and (6) reductive acetyl-CoA pathway in methanogenic bacteria.

Pentose phosphate pathway (Pentose phosphate cycle) (module M00004, complete in this genome)
1) beta-D-Glucose 6-phosphate => D-Glucono-1,5-lactone 6-phosphate. beta-D-Glucose 6-phosphate + NADP+ <=> D-Glucono-1,5-lactone 6-phosphate + NADPH + H+ (R02736, EC 1.1.1.363, 1.1.1.49). Catalysed by glucose-6-phosphate 1-dehydrogenase: zwf (KYG33_05745). Alternatively: beta-D-Glucose 6-phosphate + NAD+ <=> D-Glucono-1,5-lactone 6-phosphate + NADH + H+ (R10907, EC 1.1.1.363). Catalysed by glucose-6-phosphate 1-dehydrogenase: zwf.
2) D-Glucono-1,5-lactone 6-phosphate => 6-Phospho-D-gluconate. D-Glucono-1,5-lactone 6-phosphate + H2O <=> 6-Phospho-D-gluconate (R02035, EC 3.1.1.31). Catalysed by 6-phosphogluconolactonase: pgl (KYG33_05740).
3) 6-Phospho-D-gluconate => D-Ribulose 5-phosphate. 6-Phospho-D-gluconate + NADP+ <=> D-Ribulose 5-phosphate + CO2 + NADPH + H+ (R01528, EC 1.1.1.44). Catalysed by 6-phosphogluconate dehydrogenase: gndA (KYG33_05750). Alternatively: 6-Phospho-D-gluconate + NAD+ <=> D-Ribulose 5-phosphate + CO2 + NADH + H+ (R10221, EC 1.1.1.343). Catalysed by 6-phosphogluconate dehydrogenase: gndA.
4) D-Ribulose 5-phosphate <=> D-Xylulose 5-phosphate (R01529, EC 5.1.3.1). Catalysed by ribulose-phosphate 3-epimerase: rpe (KYG33_01750).
5) From the product of step 3: D-Ribulose 5-phosphate <=> D-Ribose 5-phosphate. D-Ribose 5-phosphate <=> D-Ribulose 5-phosphate (R01056, EC 5.3.1.6). Catalysed by ribose 5-phosphate isomerase B: rpiB (KYG33_14660).
6) D-Ribose 5-phosphate + D-Xylulose 5-phosphate <=> Sedoheptulose 7-phosphate + D-Glyceraldehyde 3-phosphate. Sedoheptulose 7-phosphate + D-Glyceraldehyde 3-phosphate <=> D-Ribose 5-phosphate + D-Xylulose 5-phosphate (R01641, EC 2.2.1.1). Catalysed by transketolase: KYG33_19450, KYG33_19455.
7) Sedoheptulose 7-phosphate + D-Glyceraldehyde 3-phosphate <=> D-Erythrose 4-phosphate + D-Fructose 6-phosphate (R08575, EC 2.2.1.2). Catalysed by transaldolase: fsa (KYG33_05400).
8) D-Erythrose 4-phosphate + D-Xylulose 5-phosphate <=> D-Fructose 6-phosphate + D-Glyceraldehyde 3-phosphate. D-Fructose 6-phosphate + D-Glyceraldehyde 3-phosphate <=> D-Erythrose 4-phosphate + D-Xylulose 5-phosphate (R01067, EC 2.2.1.1). Catalysed by transketolase: KYG33_19450, KYG33_19455.
9) D-Fructose 6-phosphate <=> alpha-D-Glucose 6-phosphate. alpha-D-Glucose 6-phosphate <=> D-Fructose 6-phosphate (R13199, EC 5.3.1.9). Catalysed by glucose-6-phosphate isomerase: pgi (KYG33_13560).
10) alpha-D-Glucose 6-phosphate <=> beta-D-Glucose 6-phosphate (R02739, EC 5.3.1.9). Catalysed by glucose-6-phosphate isomerase: pgi.

Glycolysis (Embden-Meyerhof pathway), glucose => pyruvate (module M00001, complete in this genome)
1) alpha-D-Glucose => alpha-D-Glucose 6-phosphate. Reaction R01786 or R02189 or R09085.
2) alpha-D-Glucose 6-phosphate <=> D-Fructose 6-phosphate. Reaction R13199 (pgi), as in step 9 of module M00004.
3) D-Fructose 6-phosphate => D-Fructose 1,6-bisphosphate. ATP + D-Fructose 6-phosphate <=> ADP + D-Fructose 1,6-bisphosphate (R00756, EC 2.7.1.11). Catalysed by 6-phosphofructokinase 1: pfkA (KYG33_11245).
4) D-Fructose 1,6-bisphosphate <=> Glycerone phosphate + D-Glyceraldehyde 3-phosphate (R01068, EC 4.1.2.13). Catalysed by fructose-bisphosphate aldolase, class II: fbaA (KYG33_15020).
5) Glycerone phosphate <=> D-Glyceraldehyde 3-phosphate. D-Glyceraldehyde 3-phosphate <=> Glycerone phosphate (R01015, EC 5.3.1.1). Catalysed by triosephosphate isomerase (TIM): tpiA (KYG33_21300).
6) D-Glyceraldehyde 3-phosphate <=> 3-Phospho-D-glyceroyl phosphate. D-Glyceraldehyde 3-phosphate + Orthophosphate + NAD+ <=> 3-Phospho-D-glyceroyl phosphate + NADH + H+ (R01061, EC 1.2.1.12). Catalysed by glyceraldehyde 3-phosphate dehydrogenase (phosphorylating): gap (KYG33_11250).
7) 3-Phospho-D-glyceroyl phosphate <=> 3-Phospho-D-glycerate. ATP + 3-Phospho-D-glycerate <=> ADP + 3-Phospho-D-glyceroyl phosphate (R01512, EC 2.7.2.3). Catalysed by phosphoglycerate kinase: KYG33_14665.
8) 3-Phospho-D-glycerate <=> 2-Phospho-D-glycerate. 2-Phospho-D-glycerate <=> 3-Phospho-D-glycerate (R01518, EC 5.4.2.12). Catalysed by 2,3-bisphosphoglycerate-independent phosphoglycerate mutase: gpmI (KYG33_02025).
9) 2-Phospho-D-glycerate <=> Phosphoenolpyruvate. 2-Phospho-D-glycerate <=> Phosphoenolpyruvate + H2O (R00658, EC 4.2.1.11). Catalysed by enolase 1/2/3: eno (KYG33_17140).
10) Phosphoenolpyruvate => Pyruvate. ATP + Pyruvate <=> ADP + Phosphoenolpyruvate (R00200, EC 2.7.1.40). Catalysed by pyruvate kinase: pyk (KYG33_12045).

Citrate cycle, second carbon oxidation, 2-oxoglutarate => oxaloacetate (module M00011, complete in this genome)
1) 2-Oxoglutarate + Enzyme N6-(lipoyl)lysine => [Dihydrolipoyllysine-residue succinyltransferase] S-succinyldihydrolipoyllysine. Reaction R00621 then R03316 or R01700.
2) [Dihydrolipoyllysine-residue succinyltransferase] S-succinyldihydrolipoyllysine => Succinyl-CoA + Enzyme N6-(dihydrolipoyl)lysine. Reaction R02570.
3) Enzyme N6-(dihydrolipoyl)lysine => Enzyme N6-(lipoyl)lysine. Enzyme N6-(dihydrolipoyl)lysine + NAD+ <=> Enzyme N6-(lipoyl)lysine + NADH + H+ (R07618, EC 1.8.1.4). Catalysed by dihydrolipoyl dehydrogenase: lpdA (KYG33_05315), lpdA (KYG33_07435).
4) Succinyl-CoA <=> Succinate. ATP + Succinate + CoA <=> ADP + Orthophosphate + Succinyl-CoA (R00405, EC 6.2.1.5). Catalysed by succinyl-CoA synthetase alpha subunit: sucD (KYG33_09780); succinyl-CoA synthetase beta subunit: sucC (KYG33_11195).
5) Succinate <=> Fumarate. Quinone + Succinate <=> Hydroquinone + Fumarate (R02164, EC 1.3.5.1). Catalysed by succinate dehydrogenase flavoprotein subunit: KYG33_09440, KYG33_12120.
6) Fumarate <=> (S)-Malate. (S)-Malate <=> Fumarate + H2O (R01082, EC 4.2.1.2). Catalysed by fumarate hydratase, class II: fumC (KYG33_13715).
7) (S)-Malate => Oxaloacetate. (S)-Malate + Quinone <=> Oxaloacetate + Hydroquinone (R00361, EC 1.1.5.4). Catalysed by malate dehydrogenase (quinone): mqo (KYG33_19005).

Glycine cleavage system (module M00621, complete in this genome)
1) Glycine + Lipoylprotein <=> [Protein]-S8-aminomethyldihydrolipoyllysine + CO2 (R03425, EC 1.4.4.2). Catalysed by glycine cleavage system P protein (glycine dehydrogenase): gcvP (KYG33_06175).
2) [Protein]-S8-aminomethyldihydrolipoyllysine + Tetrahydrofolate <=> Dihydrolipoylprotein + 5,10-Methylenetetrahydrofolate + Ammonia (R04125, EC 2.1.2.10). Catalysed by glycine cleavage system T protein (aminomethyltransferase): gcvT (KYG33_22330).
3) Dihydrolipoylprotein => Lipoylprotein. Dihydrolipoylprotein + NAD+ <=> Lipoylprotein + NADH + H+ (R03815, EC 1.8.1.4). Catalysed by dihydrolipoyl dehydrogenase: lpdA.
4) From the substrate of step 2: Glycine + Tetrahydrofolate => Ammonia + 5,10-Methylenetetrahydrofolate. Glycine + Tetrahydrofolate + NAD+ <=> 5,10-Methylenetetrahydrofolate + Ammonia + CO2 + NADH + H+ (R01221, EC 1.4.1.27). Catalysed by glycine cleavage system P protein (glycine dehydrogenase): gcvP; dihydrolipoyl dehydrogenase: lpdA; glycine cleavage system T protein (aminomethyltransferase): gcvT; glycine cleavage system H protein: gcvH (KYG33_18045).

Glyoxylate cycle (module M00012, complete in this genome)
1) Acetyl-CoA + Oxaloacetate <=> Citrate. Citrate + CoA <=> Acetyl-CoA + H2O + Oxaloacetate (R00351, EC 2.3.3.1, 2.3.3.5). Catalysed by citrate synthase: KYG33_17145; 2-methylcitrate synthase: prpC (KYG33_01545).
2) Citrate => cis-Aconitate. Citrate <=> cis-Aconitate + H2O (R01325, EC 4.2.1.3). Catalysed by aconitate hydratase 2 / 2-methylisocitrate dehydratase: KYG33_13315.
3) cis-Aconitate => Isocitrate. Isocitrate <=> cis-Aconitate + H2O (R01900, EC 4.2.1.3). Catalysed by aconitate hydratase 2 / 2-methylisocitrate dehydratase: KYG33_13315.
4) Isocitrate => Glyoxylate. Isocitrate <=> Succinate + Glyoxylate (R00479, EC 4.1.3.1). Catalysed by isocitrate/methylisocitrate lyase: aceA (KYG33_10605).
5) Acetyl-CoA + Glyoxylate <=> (S)-Malate. (S)-Malate + CoA <=> Acetyl-CoA + H2O + Glyoxylate (R00472, EC 2.3.3.9). Catalysed by malate synthase: aceB (KYG33_10610).
6) (S)-Malate <=> Oxaloacetate. Reaction R00342.

Reductive pentose phosphate cycle (Calvin cycle) (module M00165, partly present)
1) CO2 + D-Ribulose 1,5-bisphosphate => 3-Phospho-D-glycerate. Reaction R00024.
2) 3-Phospho-D-glycerate <=> 3-Phospho-D-glyceroyl phosphate. Reaction R01512 (KYG33_14665), as in step 7 of module M00001.
3) 3-Phospho-D-glyceroyl phosphate <=> D-Glyceraldehyde 3-phosphate. Reaction R01061 (gap), as in step 6 of module M00001.
4) D-Glyceraldehyde 3-phosphate <=> Glycerone phosphate. Reaction R01015 (tpiA), as in step 5 of module M00001.
5) D-Glyceraldehyde 3-phosphate + Glycerone phosphate <=> D-Fructose 1,6-bisphosphate. Reaction R01068 (fbaA), as in step 4 of module M00001.
6) D-Fructose 1,6-bisphosphate => D-Fructose 6-phosphate. D-Fructose 1,6-bisphosphate + H2O <=> D-Fructose 6-phosphate + Orthophosphate (R00762, EC 3.1.3.11). Catalysed by fructose-1,6-bisphosphatase I: fbp (KYG33_08870).
7) D-Fructose 6-phosphate + D-Glyceraldehyde 3-phosphate <=> D-Erythrose 4-phosphate + D-Xylulose 5-phosphate. Reaction R01067 (KYG33_19450, KYG33_19455), as in step 8 of module M00004.
8) D-Erythrose 4-phosphate + Glycerone phosphate => Sedoheptulose 1,7-bisphosphate. Sedoheptulose 1,7-bisphosphate <=> Glycerone phosphate + D-Erythrose 4-phosphate (R01829, EC 4.1.2.13). Catalysed by fructose-bisphosphate aldolase, class II: fbaA.
9) From the product of step 7: D-Erythrose 4-phosphate + D-Fructose 6-phosphate <=> Sedoheptulose 7-phosphate + D-Glyceraldehyde 3-phosphate. Reaction R08575 (fsa), as in step 7 of module M00004.
10) From the product of step 8: Sedoheptulose 1,7-bisphosphate => Sedoheptulose 7-phosphate. Reaction R01845.
11) Sedoheptulose 7-phosphate + D-Glyceraldehyde 3-phosphate <=> D-Ribose 5-phosphate + D-Xylulose 5-phosphate. Reaction R01641 (KYG33_19450, KYG33_19455), as in step 6 of module M00004.
12) D-Ribose 5-phosphate <=> D-Ribulose 5-phosphate. Reaction R01056 (rpiB), as in step 5 of module M00004.
13) From the product of step 11: D-Xylulose 5-phosphate <=> D-Ribulose 5-phosphate. Reaction R01529 (rpe), as in step 4 of module M00004.
14) D-Ribulose 5-phosphate => D-Ribulose 1,5-bisphosphate. Reaction R01523.

Propanoyl-CoA metabolism, propanoyl-CoA => succinyl-CoA (module M00741, partly present)
1) Propanoyl-CoA => (S)-Methylmalonyl-CoA. Reaction R01859.
2) (S)-Methylmalonyl-CoA => (R)-Methylmalonyl-CoA. (R)-Methylmalonyl-CoA <=> (S)-Methylmalonyl-CoA (R02765, EC 5.1.99.1). Catalysed by methylmalonyl-CoA/ethylmalonyl-CoA epimerase: mce (KYG33_18550).
3) (R)-Methylmalonyl-CoA <=> Succinyl-CoA (R00833, EC 5.4.99.2). Catalysed by methylmalonyl-CoA mutase: scpA (KYG33_13655).

Further reactions
  Acetyl-CoA => Malonyl-CoA. ATP + Acetyl-CoA + HCO3- <=> ADP + Orthophosphate + Malonyl-CoA (R00742, EC 6.4.1.2). Catalysed by acetyl-CoA carboxylase, biotin carboxylase subunit: accC (KYG33_12475); acetyl-CoA carboxylase carboxyl transferase subunit beta: accD (KYG33_15015); acetyl-CoA carboxylase biotin carboxyl carrier protein: accB (KYG33_12470).
  Crotonoyl-CoA <=> (S)-3-Hydroxybutanoyl-CoA. (S)-3-Hydroxybutanoyl-CoA <=> Crotonoyl-CoA + H2O (R03026, EC 4.2.1.150). Catalysed by short-chain-enoyl-CoA hydratase: KYG33_13250.
  Acetoacetyl-CoA <=> Acetyl-CoA. 2 Acetyl-CoA <=> CoA + Acetoacetyl-CoA (R00238, EC 2.3.1.9). Catalysed by acetyl-CoA C-acetyltransferase: KYG33_04785.
  (2S)-Ethylmalonyl-CoA <=> (2R)-Ethylmalonyl-CoA (R09979, EC 5.1.99.1). Catalysed by methylmalonyl-CoA/ethylmalonyl-CoA epimerase: mce.
  Hydrogen peroxide => Oxygen. 2 Hydrogen peroxide <=> Oxygen + 2 H2O (R00009, EC 1.11.1.6). Catalysed by catalase: KYG33_05890.
  Acetate => Acetyl-CoA. ATP + Acetate + CoA <=> AMP + Diphosphate + Acetyl-CoA (R00235, EC 6.2.1.1). Catalysed by acetyl-CoA synthetase: acs (KYG33_00370).
  5,10-Methylenetetrahydrofolate => 5-Methyltetrahydrofolate. 5-Methyltetrahydrofolate + NAD+ <=> 5,10-Methylenetetrahydrofolate + NADH + H+ (R07168, EC 1.5.1.54). Catalysed by methylenetetrahydrofolate reductase (NADH): metF (KYG33_17400).
  Oxaloacetate => Phosphoenolpyruvate. ATP + Oxaloacetate <=> ADP + Phosphoenolpyruvate + CO2 (R00341, EC 4.1.1.49). Catalysed by phosphoenolpyruvate carboxykinase (ATP): pckA (KYG33_16575).
  3-Phosphonooxypyruvate => O-Phospho-L-serine. O-Phospho-L-serine + 2-Oxoglutarate <=> 3-Phosphonooxypyruvate + L-Glutamate (R04173, EC 2.6.1.52). Catalysed by phosphoserine aminotransferase: serC (KYG33_01835).
  Citrate <=> Isocitrate (R01324, EC 4.2.1.3). Catalysed by aconitate hydratase 2 / 2-methylisocitrate dehydratase: KYG33_13315.
  O-Acetyl-L-serine + Hydrogen sulfide => L-Cysteine. O-Acetyl-L-serine + Hydrogen sulfide <=> L-Cysteine + Acetate (R00897, EC 2.5.1.47). Catalysed by cysteine synthase: cysK (KYG33_03970).
  (Z)-But-2-ene-1,2,3-tricarboxylate <=> (2S,3R)-3-Hydroxybutane-1,2,3-tricarboxylate. (2S,3R)-3-Hydroxybutane-1,2,3-tricarboxylate <=> (Z)-But-2-ene-1,2,3-tricarboxylate + H2O (R04425, EC 4.2.1.99). Catalysed by aconitate hydratase 2 / 2-methylisocitrate dehydratase: KYG33_13315.
  Pyruvate => Acetyl-CoA. Pyruvate + CoA + NAD+ <=> Acetyl-CoA + CO2 + NADH + H+ (R00209, EC 1.2.1.104). Catalysed by pyruvate dehydrogenase E1 component subunit alpha: pdhA (KYG33_02160); dihydrolipoyl dehydrogenase: lpdA.
  (S)-3-Hydroxybutanoyl-CoA <=> Acetoacetyl-CoA. (S)-3-Hydroxybutanoyl-CoA + NADP+ <=> Acetoacetyl-CoA + NADPH + H+ (R01976, EC 1.1.1.157). Catalysed by 3-hydroxybutyryl-CoA dehydrogenase: KYG33_17775.
  2-Oxoglutarate => Succinyl-CoA. 2-Oxoglutarate + CoA + NAD+ <=> Succinyl-CoA + CO2 + NADH + H+ (R08549, EC 1.2.1.105). Catalysed by dihydrolipoyl dehydrogenase: lpdA.
  alpha-D-Glucose 6-phosphate <=> beta-D-Fructose 6-phosphate (R02740, EC 5.3.1.9). Catalysed by glucose-6-phosphate isomerase: pgi.
  L-Serine => Ammonia + Pyruvate. L-Serine <=> Pyruvate + Ammonia (R00220, EC 4.3.1.19). Catalysed by threonine dehydratase: ilvA (KYG33_21350).

Other genes on the map
  prpB (KYG33_01540): methylisocitrate lyase [K03417; EC 4.1.3.30]

Modules complete in this genome
  Cysteine biosynthesis, serine => cysteine (M00021)
  Citrate cycle, first carbon oxidation, oxaloacetate => 2-oxoglutarate (M00010)
  Citrate cycle, second carbon oxidation, 2-oxoglutarate => oxaloacetate (M00011)
  Glyoxylate cycle (M00012)
  Glycolysis, core module involving three-carbon compounds (M00002)
  Pentose phosphate pathway (Pentose phosphate cycle) (M00004)
  Pentose phosphate pathway, oxidative phase, glucose-6P => ribulose-5P (M00006)
  Glycolysis (Embden-Meyerhof pathway), glucose => pyruvate (M00001)
  Pentose phosphate pathway, non-oxidative phase, fructose-6P => ribose-5P (M00007)
  Glycine cleavage system (M00621)
  Methylcitrate cycle (M00982)
